A KEGG organism pathway
Organism: Massilia endophytica (Prokaryotes > Bacteria > Betaproteobacteria > Massilia)
Genes are placed on KEGG's reference pathway by orthology. The organism may not use every step.

Reaction sequence 1
1. Acetyl-[acyl-carrier protein] + Malonyl-[acyl-carrier protein] => Acetoacetyl-[acp]. Acetyl-[acyl-carrier protein] + Malonyl-[acyl-carrier protein] <=> Acetoacetyl-[acp] + CO2 + Acyl-carrier protein (R04355, EC 2.3.1.179). Catalysed by 3-oxoacyl-[acyl-carrier-protein] synthase II: fabF (LSQ66_12330).
2. Acetoacetyl-[acp] => (3R)-3-Hydroxybutanoyl-[acyl-carrier protein]. (3R)-3-Hydroxybutanoyl-[acyl-carrier protein] + NADP+ <=> Acetoacetyl-[acp] + NADPH + H+ (R04533, EC 1.1.1.100). Catalysed by 3-oxoacyl-[acyl-carrier protein] reductase: LSQ66_03700, LSQ66_04470, LSQ66_06730, fabG (LSQ66_12340).
3. (3R)-3-Hydroxybutanoyl-[acyl-carrier protein] => But-2-enoyl-[acyl-carrier protein]. (3R)-3-Hydroxybutanoyl-[acyl-carrier protein] <=> But-2-enoyl-[acyl-carrier protein] + H2O (R04428, EC 4.2.1.59). Catalysed by 3-hydroxyacyl-[acyl-carrier-protein] dehydratase: fabZ (LSQ66_10465).
4. But-2-enoyl-[acyl-carrier protein] => Butyryl-[acp]. Butyryl-[acp] + NAD+ <=> But-2-enoyl-[acyl-carrier protein] + NADH + H+ (R04429, EC 1.3.1.9). Catalysed by enoyl-[acyl-carrier protein] reductase I: fabI (LSQ66_06165). Alternatively: Butyryl-[acp] + NADP+ <=> But-2-enoyl-[acyl-carrier protein] + NADPH + H+ (R04430, EC 1.3.1.10). Catalysed by enoyl-[acyl-carrier protein] reductase I: fabI.
5. Butyryl-[acp] + Malonyl-[acyl-carrier protein] => 3-Oxohexanoyl-[acp]. Butyryl-[acp] + Malonyl-[acyl-carrier protein] <=> 3-Oxohexanoyl-[acp] + CO2 + Acyl-carrier protein (R04952, EC 2.3.1.179). Catalysed by 3-oxoacyl-[acyl-carrier-protein] synthase II: fabF.
6. 3-Oxohexanoyl-[acp] => (3R)-3-Hydroxyhexanoyl-[acyl-carrier protein]. (3R)-3-Hydroxyhexanoyl-[acyl-carrier protein] + NADP+ <=> 3-Oxohexanoyl-[acp] + NADPH + H+ (R04953, EC 1.1.1.100). Catalysed by 3-oxoacyl-[acyl-carrier protein] reductase: LSQ66_03700, LSQ66_04470, LSQ66_06730, fabG.
7. (3R)-3-Hydroxyhexanoyl-[acyl-carrier protein] => trans-Hex-2-enoyl-[acp]. (3R)-3-Hydroxyhexanoyl-[acyl-carrier protein] <=> trans-Hex-2-enoyl-[acp] + H2O (R04954, EC 4.2.1.59). Catalysed by 3-hydroxyacyl-[acyl-carrier-protein] dehydratase: fabZ.
8. trans-Hex-2-enoyl-[acp] => Hexanoyl-[acp]. Hexanoyl-[acp] + NAD+ <=> trans-Hex-2-enoyl-[acp] + NADH + H+ (R04955, EC 1.3.1.9). Catalysed by enoyl-[acyl-carrier protein] reductase I: fabI. Alternatively: Hexanoyl-[acp] + NADP+ <=> trans-Hex-2-enoyl-[acp] + NADPH + H+ (R04956, EC 1.3.1.10). Catalysed by enoyl-[acyl-carrier protein] reductase I: fabI.
9. Hexanoyl-[acp] + Malonyl-[acyl-carrier protein] => 3-Oxooctanoyl-[acp]. Hexanoyl-[acp] + Malonyl-[acyl-carrier protein] <=> 3-Oxooctanoyl-[acp] + CO2 + Acyl-carrier protein (R04957, EC 2.3.1.179). Catalysed by 3-oxoacyl-[acyl-carrier-protein] synthase II: fabF.
10. 3-Oxooctanoyl-[acp] => (3R)-3-Hydroxyoctanoyl-[acyl-carrier protein]. (3R)-3-Hydroxyoctanoyl-[acyl-carrier protein] + NADP+ <=> 3-Oxooctanoyl-[acp] + NADPH + H+ (R04536, EC 1.1.1.100). Catalysed by 3-oxoacyl-[acyl-carrier protein] reductase: LSQ66_03700, LSQ66_04470, LSQ66_06730, fabG.
11. (3R)-3-Hydroxyoctanoyl-[acyl-carrier protein] => trans-Oct-2-enoyl-[acp]. (3R)-3-Hydroxyoctanoyl-[acyl-carrier protein] <=> trans-Oct-2-enoyl-[acp] + H2O (R04537, EC 4.2.1.59). Catalysed by 3-hydroxyacyl-[acyl-carrier-protein] dehydratase: fabZ.
12. trans-Oct-2-enoyl-[acp] => Octanoyl-[acp]. Octanoyl-[acp] + NAD+ <=> trans-Oct-2-enoyl-[acp] + NADH + H+ (R04958, EC 1.3.1.9). Catalysed by enoyl-[acyl-carrier protein] reductase I: fabI. Alternatively: Octanoyl-[acp] + NADP+ <=> trans-Oct-2-enoyl-[acp] + NADPH + H+ (R04959, EC 1.3.1.10). Catalysed by enoyl-[acyl-carrier protein] reductase I: fabI.
13. Octanoyl-[acp] + Malonyl-[acyl-carrier protein] => 3-Oxodecanoyl-[acp]. Octanoyl-[acp] + Malonyl-[acyl-carrier protein] <=> 3-Oxodecanoyl-[acp] + CO2 + Acyl-carrier protein (R04960, EC 2.3.1.179). Catalysed by 3-oxoacyl-[acyl-carrier-protein] synthase II: fabF.
14. 3-Oxodecanoyl-[acp] => (3R)-3-Hydroxydecanoyl-[acyl-carrier protein]. (3R)-3-Hydroxydecanoyl-[acyl-carrier protein] + NADP+ <=> 3-Oxodecanoyl-[acp] + NADPH (R04534, EC 1.1.1.100). Catalysed by 3-oxoacyl-[acyl-carrier protein] reductase: LSQ66_03700, LSQ66_04470, LSQ66_06730, fabG.
15. (3R)-3-Hydroxydecanoyl-[acyl-carrier protein] => trans-Dec-2-enoyl-[acp]. (3R)-3-Hydroxydecanoyl-[acyl-carrier protein] <=> trans-Dec-2-enoyl-[acp] + H2O (R04535, EC 4.2.1.59). Catalysed by 3-hydroxyacyl-[acyl-carrier-protein] dehydratase: fabZ.
16. trans-Dec-2-enoyl-[acp] => Decanoyl-[acp]. Decanoyl-[acp] + NAD+ <=> trans-Dec-2-enoyl-[acp] + NADH + H+ (R04961, EC 1.3.1.9). Catalysed by enoyl-[acyl-carrier protein] reductase I: fabI. Alternatively: Decanoyl-[acp] + NADP+ <=> trans-Dec-2-enoyl-[acp] + NADPH + H+ (R04962, EC 1.3.1.10). Catalysed by enoyl-[acyl-carrier protein] reductase I: fabI.
17. Decanoyl-[acp] + Malonyl-[acyl-carrier protein] => 3-Oxododecanoyl-[acp]. Decanoyl-[acp] + Malonyl-[acyl-carrier protein] <=> 3-Oxododecanoyl-[acp] + CO2 + Acyl-carrier protein (R04963, EC 2.3.1.179). Catalysed by 3-oxoacyl-[acyl-carrier-protein] synthase II: fabF.
18. 3-Oxododecanoyl-[acp] => (3R)-3-Hydroxydodecanoyl-[acyl-carrier protein]. (3R)-3-Hydroxydodecanoyl-[acyl-carrier protein] + NADP+ <=> 3-Oxododecanoyl-[acp] + NADPH + H+ (R04964, EC 1.1.1.100). Catalysed by 3-oxoacyl-[acyl-carrier protein] reductase: LSQ66_03700, LSQ66_04470, LSQ66_06730, fabG.
19. (3R)-3-Hydroxydodecanoyl-[acyl-carrier protein] => trans-Dodec-2-enoyl-[acp]. (3R)-3-Hydroxydodecanoyl-[acyl-carrier protein] <=> trans-Dodec-2-enoyl-[acp] + H2O (R04965, EC 4.2.1.59). Catalysed by 3-hydroxyacyl-[acyl-carrier-protein] dehydratase: fabZ.
20. trans-Dodec-2-enoyl-[acp] => Dodecanoyl-[acyl-carrier protein]. Dodecanoyl-[acyl-carrier protein] + NAD+ <=> trans-Dodec-2-enoyl-[acp] + NADH + H+ (R04724, EC 1.3.1.9). Catalysed by enoyl-[acyl-carrier protein] reductase I: fabI. Alternatively: Dodecanoyl-[acyl-carrier protein] + NADP+ <=> trans-Dodec-2-enoyl-[acp] + NADPH + H+ (R04725, EC 1.3.1.10). Catalysed by enoyl-[acyl-carrier protein] reductase I: fabI.
21. Dodecanoyl-[acyl-carrier protein] + Malonyl-[acyl-carrier protein] => 3-Oxotetradecanoyl-[acp]. Dodecanoyl-[acyl-carrier protein] + Malonyl-[acyl-carrier protein] <=> 3-Oxotetradecanoyl-[acp] + CO2 + Acyl-carrier protein (R04726, EC 2.3.1.179). Catalysed by 3-oxoacyl-[acyl-carrier-protein] synthase II: fabF.
22. 3-Oxotetradecanoyl-[acp] => (3R)-3-Hydroxytetradecanoyl-[acyl-carrier protein]. (3R)-3-Hydroxytetradecanoyl-[acyl-carrier protein] + NADP+ <=> 3-Oxotetradecanoyl-[acp] + NADPH + H+ (R04566, EC 1.1.1.100). Catalysed by 3-oxoacyl-[acyl-carrier protein] reductase: LSQ66_03700, LSQ66_04470, LSQ66_06730, fabG.
23. (3R)-3-Hydroxytetradecanoyl-[acyl-carrier protein] => trans-Tetradec-2-enoyl-[acp]. (3R)-3-Hydroxytetradecanoyl-[acyl-carrier protein] <=> trans-Tetradec-2-enoyl-[acp] + H2O (R04568, EC 4.2.1.59). Catalysed by 3-hydroxyacyl-[acyl-carrier-protein] dehydratase: fabZ.
24. trans-Tetradec-2-enoyl-[acp] => Tetradecanoyl-[acp]. Tetradecanoyl-[acp] + NAD+ <=> trans-Tetradec-2-enoyl-[acp] + NADH + H+ (R04966, EC 1.3.1.9). Catalysed by enoyl-[acyl-carrier protein] reductase I: fabI. Alternatively: Tetradecanoyl-[acp] + NADP+ <=> trans-Tetradec-2-enoyl-[acp] + NADPH + H+ (R04967, EC 1.3.1.10). Catalysed by enoyl-[acyl-carrier protein] reductase I: fabI.
25. Tetradecanoyl-[acp] + Malonyl-[acyl-carrier protein] => 3-Oxohexadecanoyl-[acp]. Tetradecanoyl-[acp] + Malonyl-[acyl-carrier protein] <=> 3-Oxohexadecanoyl-[acp] + CO2 + Acyl-carrier protein (R04968, EC 2.3.1.179). Catalysed by 3-oxoacyl-[acyl-carrier-protein] synthase II: fabF.
26. 3-Oxohexadecanoyl-[acp] => (3R)-3-Hydroxypalmitoyl-[acyl-carrier protein]. (3R)-3-Hydroxypalmitoyl-[acyl-carrier protein] + NADP+ <=> 3-Oxohexadecanoyl-[acp] + NADPH + H+ (R04543, EC 1.1.1.100). Catalysed by 3-oxoacyl-[acyl-carrier protein] reductase: LSQ66_03700, LSQ66_04470, LSQ66_06730, fabG.
27. (3R)-3-Hydroxypalmitoyl-[acyl-carrier protein] => trans-Hexadec-2-enoyl-[acp]. (3R)-3-Hydroxypalmitoyl-[acyl-carrier protein] <=> trans-Hexadec-2-enoyl-[acp] + H2O (R04544, EC 4.2.1.59). Catalysed by 3-hydroxyacyl-[acyl-carrier-protein] dehydratase: fabZ.
28. trans-Hexadec-2-enoyl-[acp] => Hexadecanoyl-[acp]. Hexadecanoyl-[acp] + NAD+ <=> trans-Hexadec-2-enoyl-[acp] + NADH + H+ (R04969, EC 1.3.1.9). Catalysed by enoyl-[acyl-carrier protein] reductase I: fabI. Alternatively: Hexadecanoyl-[acp] + NADP+ <=> trans-Hexadec-2-enoyl-[acp] + NADPH + H+ (R04970, EC 1.3.1.10). Catalysed by enoyl-[acyl-carrier protein] reductase I: fabI.

Reaction sequence 2
1. Palmitoyl-CoA => trans-Hexadec-2-enoyl-CoA. Palmitoyl-CoA + FAD <=> trans-Hexadec-2-enoyl-CoA + FADH2 (R01279, EC 1.3.8.7, 1.3.8.8). Catalysed by acyl-CoA dehydrogenase: LSQ66_03835, LSQ66_05925; long-chain-acyl-CoA dehydrogenase: LSQ66_02035.
2. trans-Hexadec-2-enoyl-CoA <=> (S)-3-Hydroxyhexadecanoyl-CoA. (S)-3-Hydroxyhexadecanoyl-CoA <=> trans-Hexadec-2-enoyl-CoA + H2O (R04738, EC 4.2.1.17). Catalysed by 3-hydroxyacyl-CoA dehydrogenase / enoyl-CoA hydratase / 3-hydroxybutyryl-CoA epimerase: LSQ66_02045.
3. (S)-3-Hydroxyhexadecanoyl-CoA <=> 3-Oxopalmitoyl-CoA. (S)-3-Hydroxyhexadecanoyl-CoA + NAD+ <=> 3-Oxopalmitoyl-CoA + NADH + H+ (R04737, EC 1.1.1.35). Catalysed by 3-hydroxyacyl-CoA dehydrogenase / enoyl-CoA hydratase / 3-hydroxybutyryl-CoA epimerase: LSQ66_02045; 3-hydroxyacyl-CoA dehydrogenase: LSQ66_08805, LSQ66_24270.
4. 3-Oxopalmitoyl-CoA <=> Tetradecanoyl-CoA + Acetyl-CoA. Tetradecanoyl-CoA + Acetyl-CoA <=> CoA + 3-Oxopalmitoyl-CoA (R03991, EC 2.3.1.16). Catalysed by acetyl-CoA acyltransferase: LSQ66_09255, LSQ66_24280.
5. Tetradecanoyl-CoA => trans-Tetradec-2-enoyl-CoA. Tetradecanoyl-CoA + FAD <=> trans-Tetradec-2-enoyl-CoA + FADH2 (R03990, EC 1.3.8.7, 1.3.8.8). Catalysed by acyl-CoA dehydrogenase: LSQ66_03835, LSQ66_05925; long-chain-acyl-CoA dehydrogenase: LSQ66_02035.
6. trans-Tetradec-2-enoyl-CoA <=> (S)-3-Hydroxytetradecanoyl-CoA. (S)-3-Hydroxytetradecanoyl-CoA <=> trans-Tetradec-2-enoyl-CoA + H2O (R04740, EC 4.2.1.17). Catalysed by 3-hydroxyacyl-CoA dehydrogenase / enoyl-CoA hydratase / 3-hydroxybutyryl-CoA epimerase: LSQ66_02045.
7. (S)-3-Hydroxytetradecanoyl-CoA <=> 3-Oxotetradecanoyl-CoA. (S)-3-Hydroxytetradecanoyl-CoA + NAD+ <=> 3-Oxotetradecanoyl-CoA + NADH (R04739, EC 1.1.1.35). Catalysed by 3-hydroxyacyl-CoA dehydrogenase / enoyl-CoA hydratase / 3-hydroxybutyryl-CoA epimerase: LSQ66_02045; 3-hydroxyacyl-CoA dehydrogenase: LSQ66_08805, LSQ66_24270.
8. 3-Oxotetradecanoyl-CoA <=> Lauroyl-CoA + Acetyl-CoA. Lauroyl-CoA + Acetyl-CoA <=> CoA + 3-Oxotetradecanoyl-CoA (R03858, EC 2.3.1.16). Catalysed by acetyl-CoA acyltransferase: LSQ66_09255, LSQ66_24280.
9. Lauroyl-CoA => 2-trans-Dodecenoyl-CoA. Lauroyl-CoA + FAD <=> 2-trans-Dodecenoyl-CoA + FADH2 (R03857, EC 1.3.8.7, 1.3.8.8). Catalysed by acyl-CoA dehydrogenase: LSQ66_03835, LSQ66_05925; long-chain-acyl-CoA dehydrogenase: LSQ66_02035.
10. 2-trans-Dodecenoyl-CoA <=> (S)-3-Hydroxydodecanoyl-CoA. (S)-3-Hydroxydodecanoyl-CoA <=> 2-trans-Dodecenoyl-CoA + H2O (R04170, EC 4.2.1.17). Catalysed by 3-hydroxyacyl-CoA dehydrogenase / enoyl-CoA hydratase / 3-hydroxybutyryl-CoA epimerase: LSQ66_02045.
11. (S)-3-Hydroxydodecanoyl-CoA <=> 3-Oxododecanoyl-CoA. (S)-3-Hydroxydodecanoyl-CoA + NAD+ <=> 3-Oxododecanoyl-CoA + NADH + H+ (R04741, EC 1.1.1.35). Catalysed by 3-hydroxyacyl-CoA dehydrogenase / enoyl-CoA hydratase / 3-hydroxybutyryl-CoA epimerase: LSQ66_02045; 3-hydroxyacyl-CoA dehydrogenase: LSQ66_08805, LSQ66_24270.
12. 3-Oxododecanoyl-CoA <=> Decanoyl-CoA + Acetyl-CoA. Decanoyl-CoA + Acetyl-CoA <=> CoA + 3-Oxododecanoyl-CoA (R04742, EC 2.3.1.16). Catalysed by acetyl-CoA acyltransferase: LSQ66_09255, LSQ66_24280.
13. Decanoyl-CoA => trans-Dec-2-enoyl-CoA. Decanoyl-CoA + FAD <=> trans-Dec-2-enoyl-CoA + FADH2 (R04754, EC 1.3.8.7, 1.3.8.8). Catalysed by acyl-CoA dehydrogenase: LSQ66_03835, LSQ66_05925; long-chain-acyl-CoA dehydrogenase: LSQ66_02035.
14. trans-Dec-2-enoyl-CoA <=> (S)-Hydroxydecanoyl-CoA. (S)-Hydroxydecanoyl-CoA <=> trans-Dec-2-enoyl-CoA + H2O (R04744, EC 4.2.1.17). Catalysed by 3-hydroxyacyl-CoA dehydrogenase / enoyl-CoA hydratase / 3-hydroxybutyryl-CoA epimerase: LSQ66_02045.
15. (S)-Hydroxydecanoyl-CoA <=> 3-Oxodecanoyl-CoA. (S)-Hydroxydecanoyl-CoA + NAD+ <=> 3-Oxodecanoyl-CoA + NADH + H+ (R04743, EC 1.1.1.35). Catalysed by 3-hydroxyacyl-CoA dehydrogenase: LSQ66_08805, LSQ66_24270.
16. 3-Oxodecanoyl-CoA <=> Octanoyl-CoA + Acetyl-CoA. Octanoyl-CoA + Acetyl-CoA <=> CoA + 3-Oxodecanoyl-CoA (R03778, EC 2.3.1.16). Catalysed by acetyl-CoA acyltransferase: LSQ66_09255, LSQ66_24280.
17. Octanoyl-CoA => trans-Oct-2-enoyl-CoA. Octanoyl-CoA + FAD <=> trans-Oct-2-enoyl-CoA + FADH2 (R03777, EC 1.3.8.7, 1.3.8.8). Catalysed by acyl-CoA dehydrogenase: LSQ66_03835, LSQ66_05925; long-chain-acyl-CoA dehydrogenase: LSQ66_02035.
18. trans-Oct-2-enoyl-CoA <=> (S)-3-Hydroxyoctanoyl-CoA. (S)-3-Hydroxyoctanoyl-CoA <=> trans-Oct-2-enoyl-CoA + H2O (R04746, EC 4.2.1.17). Catalysed by 3-hydroxyacyl-CoA dehydrogenase / enoyl-CoA hydratase / 3-hydroxybutyryl-CoA epimerase: LSQ66_02045.
19. (S)-3-Hydroxyoctanoyl-CoA <=> 3-Oxooctanoyl-CoA. (S)-3-Hydroxyoctanoyl-CoA + NAD+ <=> 3-Oxooctanoyl-CoA + NADH + H+ (R04745, EC 1.1.1.35). Catalysed by 3-hydroxyacyl-CoA dehydrogenase / enoyl-CoA hydratase / 3-hydroxybutyryl-CoA epimerase: LSQ66_02045; 3-hydroxyacyl-CoA dehydrogenase: LSQ66_08805, LSQ66_24270.
20. 3-Oxooctanoyl-CoA <=> Hexanoyl-CoA + Acetyl-CoA. Hexanoyl-CoA + Acetyl-CoA <=> CoA + 3-Oxooctanoyl-CoA (R04747, EC 2.3.1.16). Catalysed by acetyl-CoA acyltransferase: LSQ66_09255, LSQ66_24280.
21. Hexanoyl-CoA => trans-Hex-2-enoyl-CoA. Hexanoyl-CoA + FAD <=> trans-Hex-2-enoyl-CoA + FADH2 (R04751, EC 1.3.8.1, 1.3.8.7, 1.3.8.8). Catalysed by butyryl-CoA dehydrogenase: LSQ66_22495; acyl-CoA dehydrogenase: LSQ66_03835, LSQ66_05925; long-chain-acyl-CoA dehydrogenase: LSQ66_02035.
22. trans-Hex-2-enoyl-CoA <=> (S)-Hydroxyhexanoyl-CoA. (S)-Hydroxyhexanoyl-CoA <=> trans-Hex-2-enoyl-CoA + H2O (R04749, EC 4.2.1.17). Catalysed by 3-hydroxyacyl-CoA dehydrogenase / enoyl-CoA hydratase / 3-hydroxybutyryl-CoA epimerase: LSQ66_02045.
23. (S)-Hydroxyhexanoyl-CoA <=> 3-Oxohexanoyl-CoA. (S)-Hydroxyhexanoyl-CoA + NAD+ <=> 3-Oxohexanoyl-CoA + NADH + H+ (R04748, EC 1.1.1.35). Catalysed by 3-hydroxyacyl-CoA dehydrogenase / enoyl-CoA hydratase / 3-hydroxybutyryl-CoA epimerase: LSQ66_02045; 3-hydroxyacyl-CoA dehydrogenase: LSQ66_08805, LSQ66_24270.
24. 3-Oxohexanoyl-CoA <=> Butanoyl-CoA + Acetyl-CoA. Acetyl-CoA + Butanoyl-CoA <=> CoA + 3-Oxohexanoyl-CoA (R01177, EC 2.3.1.16, 2.3.1.9). Catalysed by acetyl-CoA C-acetyltransferase: LSQ66_02040, LSQ66_21205, LSQ66_22505; acetyl-CoA acyltransferase: LSQ66_09255, LSQ66_24280.
25. Butanoyl-CoA <=> Crotonoyl-CoA. Butanoyl-CoA + FAD <=> FADH2 + Crotonoyl-CoA (R01175, EC 1.3.8.1, 1.3.8.7). Catalysed by butyryl-CoA dehydrogenase: LSQ66_22495; acyl-CoA dehydrogenase: LSQ66_03835, LSQ66_05925.
26. Crotonoyl-CoA <=> (S)-3-Hydroxybutanoyl-CoA. (S)-3-Hydroxybutanoyl-CoA <=> Crotonoyl-CoA + H2O (R03026, EC 4.2.1.17). Catalysed by 3-hydroxyacyl-CoA dehydrogenase / enoyl-CoA hydratase / 3-hydroxybutyryl-CoA epimerase: LSQ66_02045.
27. (S)-3-Hydroxybutanoyl-CoA <=> Acetoacetyl-CoA. (S)-3-Hydroxybutanoyl-CoA + NAD+ <=> Acetoacetyl-CoA + NADH + H+ (R01975, EC 1.1.1.35). Catalysed by 3-hydroxyacyl-CoA dehydrogenase / enoyl-CoA hydratase / 3-hydroxybutyryl-CoA epimerase: LSQ66_02045; 3-hydroxyacyl-CoA dehydrogenase: LSQ66_08805, LSQ66_24270.
28. Acetoacetyl-CoA <=> Acetyl-CoA. 2 Acetyl-CoA <=> CoA + Acetoacetyl-CoA (R00238, EC 2.3.1.16, 2.3.1.9). Catalysed by acetyl-CoA C-acetyltransferase: LSQ66_02040, LSQ66_21205, LSQ66_22505; acetyl-CoA acyltransferase: LSQ66_09255, LSQ66_24280.

Reaction sequence 3 (genes listed for only part of it)
1. Acetyl-CoA => Malonyl-CoA. ATP + Acetyl-CoA + HCO3- <=> ADP + Orthophosphate + Malonyl-CoA (R00742, EC 6.4.1.2). Catalysed by acetyl-CoA carboxylase, biotin carboxylase subunit: accC (LSQ66_17935); acetyl-CoA carboxylase carboxyl transferase subunit alpha: LSQ66_06680; acetyl-CoA carboxylase carboxyl transferase subunit beta: accD (LSQ66_14630); acetyl-CoA carboxylase biotin carboxyl carrier protein: accB (LSQ66_17930).
2. Malonyl-CoA => Malonyl-[acyl-carrier protein]. Malonyl-CoA + Acyl-carrier protein <=> CoA + Malonyl-[acyl-carrier protein] (R01626, EC 2.3.1.39). Catalysed by [acyl-carrier-protein] S-malonyltransferase: fabD (LSQ66_12345).
3. From the substrate of step 1: Acetyl-CoA => Acetyl-[acyl-carrier protein]. Reaction R01624. No gene is listed for this step.
4. Acetyl-[acyl-carrier protein] + Malonyl-[acyl-carrier protein] => Acetoacetyl-[acp]. Reaction R04355 (fabF), as in step 1 of reaction sequence 1.
Alternative to steps 3-4: Acetyl-CoA + Malonyl-[acyl-carrier protein] => Acetoacetyl-[acp]. Acetyl-CoA + Malonyl-[acyl-carrier protein] <=> Acetoacetyl-[acp] + CoA + CO2 (R10707, EC 2.3.1.180). Catalysed by 3-oxoacyl-[acyl-carrier-protein] synthase III: LSQ66_12350.

Further reactions
Hexadecanoic acid => Palmitoyl-CoA. ATP + Hexadecanoic acid + CoA <=> AMP + Palmitoyl-CoA + Diphosphate (R01280, EC 6.2.1.3). Catalysed by long-chain-fatty-acid---CoA ligase: LSQ66_20035, LSQ66_20040, LSQ66_21450.
Hexadecanoyl-[acp] => 3-Oxostearoyl-[acp]. Hexadecanoyl-[acp] + Malonyl-[acyl-carrier protein] <=> 3-Oxostearoyl-[acp] + Acyl-carrier protein + CO2 (R07762, EC 2.3.1.179). Catalysed by 3-oxoacyl-[acyl-carrier-protein] synthase II: fabF.
3-Oxostearoyl-[acp] => (3R)-3-Hydroxyoctadecanoyl-[acyl-carrier protein]. 3-Oxostearoyl-[acp] + NADPH + H+ <=> (3R)-3-Hydroxyoctadecanoyl-[acyl-carrier protein] + NADP+ (R07763, EC 1.1.1.100). Catalysed by 3-oxoacyl-[acyl-carrier protein] reductase: LSQ66_03700, LSQ66_04470, LSQ66_06730, fabG.
(3R)-3-Hydroxyoctadecanoyl-[acyl-carrier protein] => (2E)-Octadecenoyl-[acp]. (3R)-3-Hydroxyoctadecanoyl-[acyl-carrier protein] <=> (2E)-Octadecenoyl-[acp] + H2O (R07764, EC 2.3.1.-, 4.2.1.-). Catalysed by 3-hydroxyacyl-[acyl-carrier-protein] dehydratase: fabZ.
(2E)-Octadecenoyl-[acp] => Octadecanoyl-[acyl-carrier protein]. (2E)-Octadecenoyl-[acp] + NADH + H+ <=> Octadecanoyl-[acyl-carrier protein] + NAD+ (R07765, EC 1.3.1.9). Catalysed by enoyl-[acyl-carrier protein] reductase I: fabI.
Links Stearoyl-CoA and Oleoyl-CoA. Stearoyl-CoA + 2 Ferrocytochrome b5 + Oxygen + 2 H+ <=> Oleoyl-CoA + 2 Ferricytochrome b5 + 2 H2O (R02222, EC 1.14.19.1). Catalysed by stearoyl-CoA desaturase (Delta-9 desaturase): LSQ66_10270, LSQ66_16140.

Name of this pathway: Fatty acid metabolism - Massilia endophytica
KEGG pathway meny01212
Class: Pathway map

Modules complete in this genome
beta-Oxidation, acyl-CoA synthesis (M00086)
Fatty acid biosynthesis, initiation (M00082)
Fatty acid biosynthesis, elongation (M00083)
beta-Oxidation (M00087)
